One subsystem of Path2Models BMID000000140706, a genome-scale metabolic model of Uncultured methanogenic archaeon RC-I: 12 reactions and 28 genes.
The model assigns no subsystems; reactions are grouped by the KEGG pathway of their KEGG reaction, so a group may be only a fragment of its pathway. Arrows are two-way because the pipeline did not curate directions.

1. D-fructose-1,6-bisphosphate D-glyceraldehyde-3-phosphate-lyase (glycerone-phosphate-forming), EC 4.1.2.13
   D-fructofuranose 1,6-bisphosphate(4-) ⇌ D-glyceraldehyde 3-phosphate + glycerone phosphate  (intracellular)
   Genes: RCI_RS07935 or RCI_RS10275 or RCI_RS01840 or MetaCyc_GH5P_313_MONOMER or MetaCyc_MONOMERH5P_237 or MetaCyc_GH5P_1470_MONOMER or MetaCyc_GH5P_1902_MONOMER

2. D-glyceraldehyde-3-phosphate aldose-ketose-isomerase, EC 5.3.1.1
   glycerone phosphate ⇌ D-glyceraldehyde 3-phosphate  (intracellular)
   Genes: tpiA or MetaCyc_GH5P_1900_MONOMER

3. D-glyceraldehyde-3-phosphate:NAD+ oxidoreductase (phosphorylating), EC 1.2.1.12, 1.2.1.13, 1.2.1.59
   H(+) + NADH(2-) + 3-phosphonato-D-glyceroyl phosphate(4-) ⇌ D-glyceraldehyde 3-phosphate + NAD(+) + phosphate  (intracellular)
   Genes: RCI_RS11140

4. D-glyceraldehyde-3-phosphate:NADP+ oxidoreductase (phosphorylating), EC 1.2.1.13, 1.2.1.59
   H(+) + 3-phosphonato-D-glyceroyl phosphate(4-) + NADPH ⇌ NADP(+) + D-glyceraldehyde 3-phosphate + phosphate  (intracellular)
   Genes: RCI_RS11140 or MetaCyc_GH5P_2064_MONOMER

5. (S)-malate:NAD+ oxidoreductase, EC 1.1.1.299, 1.1.1.37, 1.1.1.38
   H(+) + NADH(2-) + oxaloacetate ⇌ NAD(+) + (S)-malate  (intracellular)

6. Sedoheptulose 1,7-bisphosphate D-glyceraldehyde-3-phosphate-lyase, EC 4.1.2.-, 4.1.2.13
   D-erythrose 4-phosphate(2-) + glycerone phosphate ⇌ sedoheptulose 1,7-bisphosphate(4-)  (intracellular)
   Genes: RCI_RS07935 or RCI_RS10275 or RCI_RS01840

7. ATP:3-phospho-D-glycerate 1-phosphotransferase, EC 2.7.2.3
   3-phosphonato-D-glyceroyl phosphate(4-) + ADP ⇌ 3-phospho-D-glycerate + ATP  (intracellular)
   Genes: RCI_RS06380 or RCI_RS00270 or MetaCyc_GH5P_20_MONOMER or MetaCyc_GH5P_1146_MONOMER

8. 3-phospho-D-glycerate carboxy-lyase (dimerizing; D-ribulose-1,5-bisphosphate-forming), EC 4.1.1.39
   2 H(+) + 2 3-phospho-D-glycerate ⇌ D-ribulose 1,5-bisphosphate(4-) + CO(2) + H2O  (intracellular)
   Genes: RCI_RS12415 or MetaCyc_GH5P_2314_MONOMER

9. D-ribose-5-phosphate aldose-ketose-isomerase, EC 5.3.1.20, 5.3.1.6
   D-ribulose 5-phosphate(2-) ⇌ D-ribose 5-phosphate  (intracellular)
   Genes: rpiA or MetaCyc_GH5P_1108_MONOMER

10. L-Aspartate:2-oxoglutarate aminotransferase, EC 2.6.1.1
   oxaloacetate + L-glutamate ⇌ 2-oxoglutarate + L-aspartate(1-)  (intracellular)
   Genes: RCI_RS14905 or RCI_RS02210 or MetaCyc_MONOMERH5P_224 or MetaCyc_MONOMERH5P_221 or MetaCyc_GH5P_1010_MONOMER or MetaCyc_GH5P_1178_MONOMER or MetaCyc_GH5P_2703_MONOMER

11. L-Alanine:2-oxoglutarate aminotransferase, EC 2.6.1.2
   pyruvate + L-glutamate ⇌ 2-oxoglutarate + L-alanine zwitterion  (intracellular)
   Genes: RCI_RS14905 or RCI_RS02210

12. D-Fructose-1,6-bisphosphate 1-phosphohydrolase, EC 3.1.3.11
   H2O + D-fructofuranose 1,6-bisphosphate(4-) ⇌ beta-D-fructofuranose 6-phosphate(2-) + phosphate  (intracellular)
   Genes: RCI_RS07940 or RCI_RS00405

Subsystem: Carbon fixation in photosynthetic organisms